One subsystem of BC (cumbof/muODE), a genome-scale metabolic model of an organism or community that the file does not name: 90 reactions and 14 genes.

reaction | equation | compartment | EC | gene rule | PMID
L-Leucine:2-oxoglutarate aminotransferase | 2-Oxoglutarate + L-Leucine ⇌ L-Glutamate + 4MOP | cytosol | 2.6.1.42 | CP022412_2_1210 | -
L-Valine:2-oxoglutarate aminotransferase | 2-Oxoglutarate + L-Valine ⇌ L-Glutamate + 3-Methyl-2-oxobutanoate | cytosol | 2.6.1.42 | CP022412_2_1210 | -
L-Isoleucine:2-oxoglutarate aminotransferase | 2-Oxoglutarate + L-Isoleucine ⇌ L-Glutamate + 3MOP | cytosol | 2.6.1.42 | CP022412_2_1210 | -
(S)-3-methyl-2-oxopentanoate:NAD+ 2-oxidoreductase (CoA-methylbutanoylating) | NAD + CoA + 3MOP → CO2 + NADH + 2-Methylbutyryl-CoA | cytosol | 1.2.1.25 | CP022412_2_2004 or CP022412_2_2005 | -
3-methyl-2-oxobutanoate:NAD+ oxidoreductase (CoA-mehtylpropanoylating) | NAD + CoA + 3-Methyl-2-oxobutanoate → CO2 + NADH + Isobutyryl-CoA | cytosol | 1.2.1.25 | CP022412_2_2004 or CP022412_2_2005 | -
4-methyl-2-oxopentanoate:NAD+ oxidoreductase (CoA-mehtylpropanoylating) | NAD + CoA + 4MOP → CO2 + NADH + Isovaleryl-CoA | cytosol | 1.2.1.25 | CP022412_2_2004 or CP022412_2_2005 | -
Dodecanoyl-[acyl-carrier protein]:malonyl-CoA C-acyltransferase(decarboxylating, oxoacyl- and enoyl-reducing) | H+ + NADH + (2E)-Dodecenoyl-[acp] → NAD + Dodecanoyl-ACP | cytosol | 2.3.1.85, 2.3.1.86 | CP022412_2_1114 or CP022412_2_3154 or CP022412_2_421 or CP022412_2_980 | -
dodecanoyl-[acyl-carrier-protein]:malonyl-[acyl-carrier-protein] C-acyltransferase (decarboxylating) | H+ + Dodecanoyl-ACP + Malonyl-acyl-carrierprotein- → CO2 + 3-oxotetradecanoyl-acp + ACP | cytosol | 2.3.1.85, 2.3.1.86 | CP022412_2_1114 or CP022412_2_1161 or CP022412_2_2322 or CP022412_2_421 or CP022412_2_848 or CP022412_2_980 | -
(3R)-3-Hydroxytetradecanoyl-[acyl-carrier-protein]:NADP+ oxidoreductase | NADP + HMA ⇌ H+ + NADPH + 3-oxotetradecanoyl-acp | cytosol | 2.3.1.85, 2.3.1.86 | CP022412_2_1114 or CP022412_2_1131 or CP022412_2_421 or CP022412_2_980 | -
Dodecanoyl-[acyl-carrier-protein] hydrolase | H2O + Dodecanoyl-ACP → H+ + ACP + ddca | cytosol | 3.1.2.21 | CP022412_2_2307 or CP022412_2_234 | -
(3R)-3-Hydroxybutanoyl-[acyl-carrier-protein] hydro-lyase | (R)-3-Hydroxybutanoyl-[acyl-carrier protein] → H2O + But-2-enoyl-[acyl-carrier protein] | cytosol | 4.2.1.59 | CP022412_2_1436 | -
Butyryl-[acyl-carrier protein]:malonyl-CoA C-acyltransferase(decarboxylating, oxoacyl- and enoyl-reducing) | H+ + NADH + But-2-enoyl-[acyl-carrier protein] → NAD + Butyryl-ACP | cytosol | 2.3.1.85, 2.3.1.86 | CP022412_2_1114 or CP022412_2_3154 or CP022412_2_421 or CP022412_2_980 | -
butyryl-[acyl-carrier protein]:malonyl-[acyl-carrier-protein] C-acyltransferase (decarboxylating) | H+ + Butyryl-ACP + Malonyl-acyl-carrierprotein- → CO2 + 3-Oxohexanoyl-[acp] + ACP | cytosol | 2.3.1.85, 2.3.1.86 | CP022412_2_1114 or CP022412_2_1161 or CP022412_2_2322 or CP022412_2_421 or CP022412_2_848 or CP022412_2_980 | -
(3R)-3-Hydroxyhexanoyl-[acyl-carrier-protein]:NADP+ oxidoreductase | NADP + D-3-Hydroxyhexanoyl-[acp] ⇌ H+ + NADPH + 3-Oxohexanoyl-[acp] | cytosol | 2.3.1.85, 2.3.1.86 | CP022412_2_1114 or CP022412_2_1131 or CP022412_2_421 or CP022412_2_980 | -
Butyryl-[acyl-carrier protein]:malonyl-CoA C-acyltransferase(decarboxylating, oxoacyl- and enoyl-reducing and thioester-hydrolysing) | H+ + NADPH + But-2-enoyl-[acyl-carrier protein] → NADP + Butyryl-ACP | cytosol | 1.3.1.10, 1.3.1.104, 1.3.1.39 | CP022412_2_3154 | -
3-hydroxyacyl-[acyl-carrier-protein] dehydratase (n-C4:0) | (R)-3-Hydroxyacyl-[acyl-carrier protein] ⇌ H2O + But-2-enoyl-[acyl-carrier protein] | cytosol | 4.2.1.59 | CP022412_2_1436 | -
(3R)-3-Hydroxybutanoyl-[acyl-carrier-protein] hydro-lyase | D-3-Hydroxyhexanoyl-[acp] ⇌ H2O + (2E)-Hexenoyl-[acp] | cytosol | 2.3.1.85, 2.3.1.86 | CP022412_2_1114 or CP022412_2_1436 or CP022412_2_421 or CP022412_2_980 | -
Hexanoyl-[acyl-carrier protein]:malonyl-CoA C-acyltransferase(decarboxylating, oxoacyl- and enoyl-reducing) | H+ + NADH + (2E)-Hexenoyl-[acp] → NAD + Hexanoyl-ACP | cytosol | 2.3.1.85, 2.3.1.86 | CP022412_2_1114 or CP022412_2_3154 or CP022412_2_421 or CP022412_2_980 | -
hexanoyl-[acyl-carrier protein]:malonyl-[acyl-carrier-protein] C-acyltransferase (decarboxylating) | H+ + Hexanoyl-ACP + Malonyl-acyl-carrierprotein- → CO2 + 3-oxooctanoyl-acp + ACP | cytosol | 2.3.1.85, 2.3.1.86 | CP022412_2_1114 or CP022412_2_1161 or CP022412_2_2322 or CP022412_2_421 or CP022412_2_848 or CP022412_2_980 | -
(3R)-3-Hydroxyoctanoyl-[acyl-carrier-protein]:NADP+ oxidoreductase | NADP + (R)-3-Hydroxyoctanoyl-[acyl-carrier protein] ⇌ H+ + NADPH + 3-oxooctanoyl-acp | cytosol | 2.3.1.85, 2.3.1.86 | CP022412_2_1114 or CP022412_2_1131 or CP022412_2_421 or CP022412_2_980 | -
Hexanoyl-[acyl-carrier protein]:oxoacyl- and enoyl-reducing and thioester-hydrolysing) | H+ + NADPH + (2E)-Hexenoyl-[acp] → NADP + Hexanoyl-ACP | cytosol | 2.3.1.85, 2.3.1.86 | CP022412_2_1114 or CP022412_2_3154 or CP022412_2_421 or CP022412_2_980 | -
(3R)-3-Hydroxypalmitoyl-[acyl-carrier-protein] hydro-lyase | R-3-hydroxypalmitoyl-acyl-carrierprotein- ⇌ H2O + (2E)-Hexadecenoyl-[acp] | cytosol | 2.3.1.85, 2.3.1.86 | CP022412_2_1114 or CP022412_2_1436 or CP022412_2_421 or CP022412_2_980 | -
Hexadecanoyl-[acyl-carrier protein]:malonyl-CoA C-acyltransferase(decarboxylating, oxoacyl- and enoyl-reducing) | H+ + NADH + (2E)-Hexadecenoyl-[acp] → NAD + hexadecanoyl-acp | cytosol | 2.3.1.85, 2.3.1.86 | CP022412_2_1114 or CP022412_2_3154 or CP022412_2_421 or CP022412_2_980 | -
Hexadecanoyl-[acyl-carrier protein:malonyl-CoA C-acyltransferase(decarboxylating, oxoacyl- and enoyl-reducing and thioester-hydrolysing) | H+ + NADPH + (2E)-Hexadecenoyl-[acp] → NADP + hexadecanoyl-acp | cytosol | 2.3.1.85, 2.3.1.86 | CP022412_2_1114 or CP022412_2_3154 or CP022412_2_421 or CP022412_2_980 | -
trans hexadecenoyl-[acp] reductase | H+ + NADH + (2E)-Hexadecenoyl-[acp] → NAD + Palmitoyl-ACP | cytosol | 1.3.1.9 | CP022412_2_3154 | -
trans hexadecenoyl-[acp] reductase (NADPH, B-specific) | H+ + NADPH + (2E)-Hexadecenoyl-[acp] ⇌ NADP + Palmitoyl-ACP | cytosol | 1.3.1.10, 1.3.1.104, 1.3.1.39 | CP022412_2_3154 | -
(3R)-3-Hydroxybutanoyl-[acyl-carrier-protein] hydro-lyase | (R)-3-Hydroxyoctanoyl-[acyl-carrier protein] → H2O + (2E)-Octenoyl-[acp] | cytosol | 2.3.1.85, 2.3.1.86 | CP022412_2_1114 or CP022412_2_1436 or CP022412_2_421 or CP022412_2_980 | -
Octanoyl-[acyl-carrier protein]:malonyl-CoA C-acyltransferase(decarboxylating, oxoacyl- and enoyl-reducing) | H+ + NADH + (2E)-Octenoyl-[acp] → NAD + Octanoyl-ACP | cytosol | 2.3.1.85, 2.3.1.86 | CP022412_2_1114 or CP022412_2_3154 or CP022412_2_421 or CP022412_2_980 | -
Octanoyl-[acyl-carrier protein]:malonyl-[acyl-carrier-protein] C-acyltransferase (decarboxylating) | H+ + Octanoyl-ACP + Malonyl-acyl-carrierprotein- → CO2 + 3-oxodecanoyl-acp + ACP | cytosol | 2.3.1.85, 2.3.1.86 | CP022412_2_1114 or CP022412_2_1161 or CP022412_2_2322 or CP022412_2_421 or CP022412_2_848 or CP022412_2_980 | -
(3R)-3-Hydroxydecanoyl-[acyl-carrier-protein]:NADP+ oxidoreductase | H+ + NADPH + 3-oxodecanoyl-acp → NADP + (R)-3-Hydroxydecanoyl-[acyl-carrier protein] | cytosol | 2.3.1.85, 2.3.1.86 | CP022412_2_1114 or CP022412_2_1131 or CP022412_2_421 or CP022412_2_980 | -
(3R)-3-Hydroxybutanoyl-[acyl-carrier-protein] hydro-lyase | (R)-3-Hydroxydecanoyl-[acyl-carrier protein] ⇌ H2O + (2E)-Decenoyl-[acp] | cytosol | 2.3.1.85, 2.3.1.86 | CP022412_2_1114 or CP022412_2_1436 or CP022412_2_421 or CP022412_2_980 | -
Decanoyl-[acyl-carrier protein]:malonyl-CoA C-acyltransferase(decarboxylating, oxoacyl- and enoyl-reducing) | H+ + NADH + (2E)-Decenoyl-[acp] → NAD + Decanoyl-ACP | cytosol | 2.3.1.85, 2.3.1.86 | CP022412_2_1114 or CP022412_2_3154 or CP022412_2_421 or CP022412_2_980 | -
Decanoyl-[acyl-carrier protein]:malonyl-[acyl-carrier-protein] C-acyltransferase (decarboxylating) | H+ + Decanoyl-ACP + Malonyl-acyl-carrierprotein- → CO2 + 3-oxododecanoyl-acp + ACP | cytosol | 2.3.1.85, 2.3.1.86 | CP022412_2_1114 or CP022412_2_1161 or CP022412_2_2322 or CP022412_2_421 or CP022412_2_848 or CP022412_2_980 | -
(3R)-3-Hydroxydodecanoyl-[acyl-carrier-protein]:NADP+ oxidoreductase | NADP + D-3-Hydroxydodecanoyl-[acp] ⇌ H+ + NADPH + 3-oxododecanoyl-acp | cytosol | 2.3.1.85, 2.3.1.86 | CP022412_2_1114 or CP022412_2_1131 or CP022412_2_421 or CP022412_2_980 | -
fatty-acyl-ACP hydrolase | H2O + Decanoyl-ACP → H+ + ACP + Decanoate | cytosol | 3.1.2.14 | - | -
Decanoyl-[acyl-carrier protein]:malonyl-CoA C-acyltransferase(decarboxylating, oxoacyl- and enoyl-reducing and thioester-hydrolysing) | H+ + NADPH + (2E)-Decenoyl-[acp] → NADP + Decanoyl-ACP | cytosol | 2.3.1.85, 2.3.1.86 | CP022412_2_1114 or CP022412_2_3154 or CP022412_2_421 or CP022412_2_980 | -
fatty-acyl-ACP hydrolase | H2O + Octanoyl-ACP → H+ + ACP + octanoate | cytosol | 3.1.2.14 | - | -
Octanoyl-[acyl-carrier protein]:malonyl-CoA C-acyltransferase(decarboxylating, oxoacyl- and enoyl-reducing and thioester-hydrolysing) | H+ + NADPH + (2E)-Octenoyl-[acp] → NADP + Octanoyl-ACP | cytosol | 2.3.1.85, 2.3.1.86 | CP022412_2_1114 or CP022412_2_3154 or CP022412_2_421 or CP022412_2_980 | -
(3R)-3-Hydroxypalmitoyl-[acyl-carrier-protein] hydro-lyase | HMA ⇌ H2O + (2E)-Tetradecenoyl-[acp] | cytosol | 2.3.1.85, 2.3.1.86 | CP022412_2_1114 or CP022412_2_1436 or CP022412_2_421 or CP022412_2_980 | -
Tetradecanoyl-[acyl-carrier protein]:malonyl-CoA C-acyltransferase(decarboxylating, oxoacyl- and enoyl-reducing) | H+ + NADH + (2E)-Tetradecenoyl-[acp] → NAD + Myristoyl-ACP | cytosol | 2.3.1.85, 2.3.1.86 | CP022412_2_1114 or CP022412_2_3154 or CP022412_2_421 or CP022412_2_980 | -
Tetradecanoyl-[acyl-carrier protein]:malonyl-[acyl-carrier-protein] C-acyltransferase (decarboxylating) | H+ + Myristoyl-ACP + Malonyl-acyl-carrierprotein- → CO2 + 3-oxohexadecanoyl-acp + ACP | cytosol | 2.3.1.85, 2.3.1.86 | CP022412_2_1114 or CP022412_2_1161 or CP022412_2_2322 or CP022412_2_421 or CP022412_2_848 or CP022412_2_980 | -
(3R)-3-Hydroxypalmitoyl-[acyl-carrier-protein]:NADP+ oxidoreductase | NADP + R-3-hydroxypalmitoyl-acyl-carrierprotein- ⇌ H+ + NADPH + 3-oxohexadecanoyl-acp | cytosol | 2.3.1.85, 2.3.1.86 | CP022412_2_1114 or CP022412_2_1131 or CP022412_2_421 or CP022412_2_980 | -
fatty-acyl-ACP hydrolase | H2O + Myristoyl-ACP → H+ + ACP + Myristic acid | cytosol | 3.1.2.14 | - | -
Tetradecanoyl-[acyl-carrier protein]:malonyl-CoA C-acyltransferase(decarboxylating, oxoacyl- and enoyl-reducing and thioester-hydrolysing) | H+ + NADPH + (2E)-Tetradecenoyl-[acp] → NADP + Myristoyl-ACP | cytosol | 2.3.1.85, 2.3.1.86 | CP022412_2_1114 or CP022412_2_3154 or CP022412_2_421 or CP022412_2_980 | -
(3R)-3-Hydroxybutanoyl-[acyl-carrier protein]:NADP+ oxidoreductase | NADP + (R)-3-Hydroxybutanoyl-[acyl-carrier protein] ⇌ H+ + NADPH + Acetoacetyl-ACP | cytosol | 2.3.1.85, 2.3.1.86 | CP022412_2_1114 or CP022412_2_1131 or CP022412_2_421 or CP022412_2_980 | -
Acyl-[acyl-carrier-protein]:malonyl-[acyl-carrier-protein] C-acyltransferase (decarboxylating) | H+ + Malonyl-acyl-carrierprotein- + Acetyl-ACP → CO2 + Acetoacetyl-ACP + ACP | cytosol | 2.3.1.85, 2.3.1.86 | CP022412_2_1114 or CP022412_2_1161 or CP022412_2_2322 or CP022412_2_421 or CP022412_2_848 or CP022412_2_980 | -
Dodecanoyl-[acyl-carrier protein]: malonyl-CoA C-acyltransferase(decarboxylating, oxoacyl- and enoyl-reducing and thioester-hydrolysing) | H+ + NADPH + (2E)-Dodecenoyl-[acp] → NADP + Dodecanoyl-ACP | cytosol | 2.3.1.85, 2.3.1.86 | CP022412_2_1114 or CP022412_2_3154 or CP022412_2_421 or CP022412_2_980 | -
4-methyl-3-oxo-hexanoyl-ACP:NADP+ oxidoreductase | H+ + NADPH + 4-methyl-3-oxo-hexanoyl-ACP ⇌ NADP + 4-methyl-3-hydroxy-hexanoyl-ACP | cytosol | 1.1.1.100 | CP022412_2_1131 | -
6-methyl-3-oxo-octanoyl-ACP:NADP+ oxidoreductase | H+ + NADPH + 6-methyl-3-oxo-octanoyl-ACP ⇌ NADP + 6-methyl-3-hydroxy-octanoyl-ACP | cytosol | 1.1.1.100 | CP022412_2_1131 | -
8-methyl-3-oxo-decanoyl-ACP:NADP+ oxidoreductase | H+ + NADPH + 8-methyl-3-oxo-decanoyl-ACP ⇌ NADP + 8-methyl-3-hydroxy-decanoyl-ACP | cytosol | 1.1.1.100 | CP022412_2_1131 | -
10-methyl-3-oxo-dodecanoyl-ACP:NADP+ oxidoreductase | H+ + NADPH + 10-methyl-3-oxo-dodecanoyl-ACP ⇌ NADP + 10-methyl-3-hydroxy-dodecanoyl-ACP | cytosol | 1.1.1.100 | CP022412_2_1131 | -
12-methyl-3-oxo-tetra-decanoyl-ACP:NADP+ oxidoreductase | H+ + NADPH + 12-methyl-3-oxo-tetra-decanoyl-ACP ⇌ NADP + 12-methyl-3-hydroxy-tetra-decanoyl-ACP | cytosol | 1.1.1.100 | CP022412_2_1131 | -
14-methyl-3-oxo-hexa-decanoyl-ACP:NADP+ oxidoreductase | H+ + NADPH + 14-methyl-3-oxo-hexa-decanoyl-ACP ⇌ NADP + 14-methyl-3-hydroxy-hexa-decanoyl-ACP | cytosol | 1.1.1.100 | CP022412_2_1131 | -
5-methyl-3-oxo-hexanoyl-ACP:NADP+ oxidoreductase | H+ + NADPH + 5-methyl-3-oxo-hexanoyl-ACP ⇌ NADP + 5-methyl-3-hydroxy-hexanoyl-ACP | cytosol | 1.1.1.100 | CP022412_2_1131 | -
7-methyl-3-oxo-octanoyl-ACP:NADP+ oxidoreductase | H+ + NADPH + 7-methyl-3-oxo-octanoyl-ACP ⇌ NADP + 7-methyl-3-hydroxy-octanoyl-ACP | cytosol | 1.1.1.100 | CP022412_2_1131 | -
9-methyl-3-oxo-decanoyl-ACP:NADP+ oxidoreductase | H+ + NADPH + 9-methyl-3-oxo-decanoyl-ACP ⇌ NADP + 9-methyl-3-hydroxy-decanoyl-ACP | cytosol | 1.1.1.100 | CP022412_2_1131 | -
11-methyl-3-oxo-dodecanoyl-ACP:NADP+ oxidoreductase | H+ + NADPH + 11-methyl-3-oxo-dodecanoyl-ACP ⇌ NADP + 11-methyl-3-hydroxy-dodecanoyl-ACP | cytosol | 1.1.1.100 | CP022412_2_1131 | -
13-methyl-3-oxo-tetra-decanoyl-ACP:NADP+ oxidoreductase | H+ + NADPH + 13-methyl-3-oxo-tetra-decanoyl-ACP ⇌ NADP + 13-methyl-3-hydroxy-tetra-decanoyl-ACP | cytosol | 1.1.1.100 | CP022412_2_1131 | -
15-methyl-3-oxo-hexa-decanoyl-ACP:NADP+ oxidoreductase | H+ + NADPH + 15-methyl-3-oxo-hexa-decanoyl-ACP ⇌ NADP + 15-methyl-3-hydroxy-hexa-decanoyl-ACP | cytosol | 1.1.1.100 | CP022412_2_1131 | -
4-methyl-3-oxo-pentanoyl-ACP:NADP+ oxidoreductase | H+ + NADPH + 4-methyl-3-oxo-pentanoyl-ACP ⇌ NADP + 4-methyl-3-hydroxy-pentanoyl-ACP | cytosol | 1.1.1.100 | CP022412_2_1131 | -
6-methyl-3-oxo-heptanoyl-ACP:NADP+ oxidoreductase | H+ + NADPH + 6-methyl-3-oxo-heptanoyl-ACP ⇌ NADP + 6-methyl-3-hydroxy-heptanoyl-ACP | cytosol | 1.1.1.100 | CP022412_2_1131 | -
8-methyl-3-oxo-nonanoyl-ACP:NADP+ oxidoreductase | H+ + NADPH + 8-methyl-3-oxo-nonanoyl-ACP ⇌ NADP + 8-methyl-3-hydroxy-nonanoyl-ACP | cytosol | 1.1.1.100 | CP022412_2_1131 | -
10-methyl-3-oxo-undecanoyl-ACP:NADP+ oxidoreductase | H+ + NADPH + 10-methyl-3-oxo-undecanoyl-ACP ⇌ NADP + 10-methyl-3-hydroxy-undecanoyl-ACP | cytosol | 1.1.1.100 | CP022412_2_1131 | -
12-methyl-3-oxo-tridecanoyl-ACP:NADP+ oxidoreductase | H+ + NADPH + 12-methyl-3-oxo-tridecanoyl-ACP ⇌ NADP + 12-methyl-3-hydroxy-tridecanoyl-ACP | cytosol | 1.1.1.100 | CP022412_2_1131 | -
14-methyl-3-oxo-pentadecanoyl-ACP:NADP+ oxidoreductase | H+ + NADPH + 14-methyl-3-oxo-pentadecanoyl-ACP ⇌ NADP + 14-methyl-3-hydroxy-pentadecanoyl-ACP | cytosol | 1.1.1.100 | CP022412_2_1131 | -
3-Hydroxyoctodecanoyl-ACP:NADP+ oxidoreductase | H+ + NADPH + 3-Oxooctodecanoyl-ACP ⇌ NADP + 3-Hydroxyoctodecanoyl-ACP | cytosol | 1.1.1.100 | CP022412_2_1131 | -
acyl-[acyl-carrier-protein]:NAD+ oxidoreductase | H+ + NADH + trans-2,3-Dehydroacyl-[acyl-carrier protein] → NAD + Acyl-[acyl-carrier protein] | cytosol | 1.3.1.9 | CP022412_2_3154 | -
Acyl-[acyl-carrier protein]:NADP+ oxidoreductase (A-specific) | H+ + NADPH + trans-2,3-Dehydroacyl-[acyl-carrier protein] → NADP + Acyl-[acyl-carrier protein] | cytosol | 1.3.1.10, 1.3.1.104, 1.3.1.39 | CP022412_2_3154 | -
(3R)-3-Hydroxypalmitoyl-[acyl-carrier protein] hydro-lyase | R-3-hydroxypalmitoyl-acyl-carrierprotein- ⇌ H2O + 2-Hexadecenoyl-[acyl-carrier protein] | cytosol | 4.2.1.59 | CP022412_2_1436 | -
rxn07579 | H+ + NADH + (2E)-Octadecenoyl-[acp] → NAD + Stearoyl-[acyl-carrier protein] | cytosol | 1.3.1.9 | CP022412_2_3154 | -
RXN-9548 | H2O + Stearoyl-[acyl-carrier protein] → H+ + ACP + ocdca | cytosol | 3.1.2.14 | - | -
3-oxoacyl-[acyl-carrier-protein] reductase (n-C12:1) | H+ + NADPH + 3-oxo-cis-dodec-5-enoyl-[acyl-carrier protein] ⇌ NADP + (R)-3-hydroxy-cis-dodec-5-enoyl-[acyl-carrier protein] | cytosol | 1.1.1.100 | CP022412_2_1131 | -
3-hydroxyacyl-[acyl-carrier-protein] dehydratase (n-C12:1) | (R)-3-hydroxy-cis-dodec-5-enoyl-[acyl-carrier protein] → H2O + trans-3-cis-5-dodecenoyl-[acyl-carrier protein] | cytosol | 4.2.1.59 | CP022412_2_1436 | -
enoyl-[acyl-carrier-protein] reductase (NADH) (n-C12:1) | H+ + NADH + trans-3-cis-5-dodecenoyl-[acyl-carrier protein] ⇌ NAD + cis-dodec-5-enoyl-[acyl-carrier protein] | cytosol | 1.3.1.9 | CP022412_2_3154 | -
enoyl-[acyl-carrier-protein] reductase (NADPH) (n-C12:1) | H+ + NADPH + trans-3-cis-5-dodecenoyl-[acyl-carrier protein] ⇌ NADP + cis-dodec-5-enoyl-[acyl-carrier protein] | cytosol | 1.3.1.10, 1.3.1.104, 1.3.1.39 | CP022412_2_3154 | -
3-oxoacyl-[acyl-carrier-protein] reductase (n-C14:1) | H+ + NADPH + 3-oxo-cis-myristol-7-eoyl-[acyl-carrier protein] ⇌ NADP + (R)-3-hydroxy-cis-myristol-7-eoyl-[acyl-carrier protein] | cytosol | 1.1.1.100 | CP022412_2_1131 | -
3-hydroxyacyl-[acyl-carrier-protein] dehydratase (n-C14:1) | (R)-3-hydroxy-cis-myristol-7-eoyl-[acyl-carrier protein] → H2O + trans-3-cis-7-myristoleoyl-[acyl-carrier protein] | cytosol | 4.2.1.59 | CP022412_2_1436 | -
enoyl-[acyl-carrier-protein] reductase (NADH) (n-C14:1) | H+ + NADH + trans-3-cis-7-myristoleoyl-[acyl-carrier protein] ⇌ NAD + Tetradecenoyl-ACP | cytosol | 1.3.1.9 | CP022412_2_3154 | -
enoyl-[acyl-carrier-protein] reductase (NADPH) (n-C14:1) | H+ + NADPH + trans-3-cis-7-myristoleoyl-[acyl-carrier protein] ⇌ NADP + Tetradecenoyl-ACP | cytosol | 1.3.1.10, 1.3.1.104, 1.3.1.39 | CP022412_2_3154 | -
3-oxoacyl-[acyl-carrier-protein] reductase (n-C16:1) | H+ + NADPH + 3-oxo-cis-palm-9-eoyl-[acyl-carrier protein] ⇌ NADP + (R)-3-hydroxy-cis-palm-9-eoyl-[acyl-carrier protein] | cytosol | 1.1.1.100 | CP022412_2_1131 | -
3-hydroxyacyl-[acyl-carrier-protein] dehydratase (n-C16:1) | (R)-3-hydroxy-cis-palm-9-eoyl-[acyl-carrier protein] → H2O + trans-3-cis-9-palmitoleoyl-[acyl-carrier protein] | cytosol | 4.2.1.59 | CP022412_2_1436 | -
enoyl-[acyl-carrier-protein] reductase (NADH) (n-C16:1) | H+ + NADH + trans-3-cis-9-palmitoleoyl-[acyl-carrier protein] ⇌ NAD + Hexadecenoyl-ACP | cytosol | 1.3.1.9 | CP022412_2_3154 | -
enoyl-[acyl-carrier-protein] reductase (NADPH) (n-C16:1) | H+ + NADPH + trans-3-cis-9-palmitoleoyl-[acyl-carrier protein] ⇌ NADP + Hexadecenoyl-ACP | cytosol | 1.3.1.10, 1.3.1.104, 1.3.1.39 | CP022412_2_3154 | -
3-oxoacyl-[acyl-carrier-protein] reductase (n-C18:0) | H+ + NADPH + 3-Oxooctadecanoyl-[acyl-carrier protein] ⇌ NADP + R-3-Hydroxyoctadecanoyl-acyl-carrierprotein- | cytosol | 1.1.1.100 | CP022412_2_1131 | -
3-hydroxyacyl-[acyl-carrier-protein] dehydratase (n-C18:0) | R-3-Hydroxyoctadecanoyl-acyl-carrierprotein- → H2O + trans-octadec-2-enoyl-[acyl-carrier protein] | cytosol | 4.2.1.59 | CP022412_2_1436 | -
3-oxoacyl-[acyl-carrier-protein] reductase (n-C18:1) | H+ + NADPH + 3-oxo-cis-vacc-11-enoyl-[acyl-carrier protein] ⇌ NADP + (R)-3-hydroxy-cis-vacc-11-enoyl-[acyl-carrier protein] | cytosol | 1.1.1.100 | CP022412_2_1131 | -
3-hydroxyacyl-[acyl-carrier-protein] dehydratase (n-C18:1) | (R)-3-hydroxy-cis-vacc-11-enoyl-[acyl-carrier protein] → H2O + trans-3-cis-11-vacceoyl-[acyl-carrier protein] | cytosol | 4.2.1.59 | CP022412_2_1436 | -
enoyl-[acyl-carrier-protein] reductase (NADH) (n-C18:1) | H+ + NADH + trans-3-cis-11-vacceoyl-[acyl-carrier protein] ⇌ NAD + Octadecenoyl-ACP | cytosol | 1.3.1.9 | CP022412_2_3154 | -
enoyl-[acyl-carrier-protein] reductase (NADPH) (n-C18:1) | H+ + NADPH + trans-3-cis-11-vacceoyl-[acyl-carrier protein] ⇌ NADP + Octadecenoyl-ACP | cytosol | 1.3.1.10, 1.3.1.104, 1.3.1.39 | CP022412_2_3154 | -
fatty-acyl-ACP hydrolase | H2O + Octadecanoyl-ACP → H+ + ACP + ocdca | cytosol | 3.1.2.14 | - | -

Genes: CP022412_2_1210, CP022412_2_2004, CP022412_2_2005, CP022412_2_1114, CP022412_2_3154, CP022412_2_421, CP022412_2_980, CP022412_2_1436, CP022412_2_1131, CP022412_2_1161, CP022412_2_2322, CP022412_2_848, CP022412_2_2307, CP022412_2_234

Subsystem: even iso-branched-chain fatty acid biosynthesis